Cholesterol metabolism in Clostridium sp. SS2/1
Subsystem of AGORA 1.03 Clostridium sp. SS2/1, a genome-scale metabolic model of Clostridium sp. SS2/1. It holds 3 reactions and 3 genes.

- Dimethylallyl diphosphate + Isopentenyl diphosphate → Geranyl diphosphate + Diphosphate in the cytosol. Dimethylallyltranstransferase (EC 2.5.1.1), encoded by 411484.7.peg.1590.
- Geranyl diphosphate + Isopentenyl diphosphate → Farnesyl diphosphate + Diphosphate in the cytosol. Geranyltranstransferase (EC 2.5.1.10), encoded by 411484.7.peg.1590.
- Farnesyl diphosphate + Isopentenyl diphosphate → 2-trans,6-trans,10-trans-geranylgeranyl diphosphate(3-) + Diphosphate in the cytosol. Farnesyltranstransferase (EC 2.5.1.29), encoded by 411484.7.peg.2892 and 411484.7.peg.2893.

Genes: 411484.7.peg.1590, 411484.7.peg.2892, 411484.7.peg.2893